Metabolic pathways - Francisella noatunensis subsp. noatunensis (part 3 of 5)
KEGG pathway fnn01100
Organism: Francisella noatunensis subsp. noatunensis (Prokaryotes > Bacteria > other Gammaproteobacteria > Francisella)
Derived from the reference map by orthology, which does not show that the pathway is active here.

## Glycolysis (Embden-Meyerhof pathway), glucose => pyruvate (module M00001, partly present)
(2) alpha-D-Glucose 6-phosphate <=> D-Fructose 6-phosphate (R13199, EC 5.3.1.9). Catalysed by glucose-6-phosphate isomerase: pgi (FSC774_05345).
(3) D-Fructose 6-phosphate <=> D-Fructose 1,6-bisphosphate. Reaction R00756 or R05805. No gene is listed for this step.
(4) D-Fructose 1,6-bisphosphate <=> Glycerone phosphate + D-Glyceraldehyde 3-phosphate. Reaction R01068 (FSC774_07135), as in step 7 of module M00003.
(5) Glycerone phosphate <=> D-Glyceraldehyde 3-phosphate. Reaction R01015 (FSC774_00615), as in step 6 of module M00003.
(6) D-Glyceraldehyde 3-phosphate <=> 3-Phospho-D-glyceroyl phosphate. Reaction R01061 (gap), as in step 5 of module M00003.
(7) 3-Phospho-D-glyceroyl phosphate <=> 3-Phospho-D-glycerate. Reaction R01512 (FSC774_07145), as in step 4 of module M00003.
(8) 3-Phospho-D-glycerate <=> 2-Phospho-D-glycerate. Reaction R01518 (FSC774_05425), as in step 3 of module M00003.
(9) 2-Phospho-D-glycerate <=> Phosphoenolpyruvate. Reaction R00658 (eno), as in step 2 of module M00003.
(10) Phosphoenolpyruvate <=> Pyruvate. ATP + Pyruvate <=> ADP + Phosphoenolpyruvate (R00200, EC 2.7.1.40). Catalysed by pyruvate kinase: pyk (FSC774_07140).

## Heme biosynthesis, plants and bacteria, glutamate => heme (module M00121, partly present)
(1) L-Glutamate <=> L-Glutamyl-tRNA(Glu). tRNA(Glu) + L-Glutamate + ATP <=> L-Glutamyl-tRNA(Glu) + Diphosphate + AMP (R05578, EC 6.1.1.17). Catalysed by glutamyl-tRNA synthetase: gltX (FSC774_07845).
(2) L-Glutamyl-tRNA(Glu) <=> (S)-4-Amino-5-oxopentanoate. L-Glutamyl-tRNA(Glu) + NADPH + H+ <=> (S)-4-Amino-5-oxopentanoate + tRNA(Glu) + NADP+ (R04109, EC 1.2.1.70). Catalysed by glutamyl-tRNA reductase: FSC774_00170.
(3) (S)-4-Amino-5-oxopentanoate <=> 5-Aminolevulinate. 5-Aminolevulinate <=> (S)-4-Amino-5-oxopentanoate (R02272, EC 5.4.3.8). Catalysed by glutamate-1-semialdehyde 2,1-aminomutase: hemL (FSC774_06085).
(4) 5-Aminolevulinate <=> Porphobilinogen. 2 5-Aminolevulinate <=> Porphobilinogen + 2 H2O (R00036, EC 4.2.1.24). Catalysed by porphobilinogen synthase: hemB (FSC774_07010).
(5) Porphobilinogen <=> Hydroxymethylbilane. 4 Porphobilinogen + H2O <=> Hydroxymethylbilane + 4 Ammonia (R00084, EC 2.5.1.61). Catalysed by hydroxymethylbilane synthase: hemC (FSC774_01140).
(6) Hydroxymethylbilane <=> Uroporphyrinogen III. Hydroxymethylbilane <=> Uroporphyrinogen III + H2O (R03165, EC 4.2.1.75). Catalysed by uroporphyrinogen-III synthase: FSC774_02020.
(7) Uroporphyrinogen III <=> Coproporphyrinogen III. Uroporphyrinogen III <=> Coproporphyrinogen III + 4 CO2 (R03197, EC 4.1.1.37). Catalysed by uroporphyrinogen decarboxylase: FSC774_00450.
(8) Coproporphyrinogen III <=> Protoporphyrinogen IX. Coproporphyrinogen III + Oxygen <=> Protoporphyrinogen IX + 2 CO2 + 2 H2O (R03220, EC 1.3.3.3). Catalysed by coproporphyrinogen III oxidase: hemF (FSC774_05845).
(9) Protoporphyrinogen IX <=> Protoporphyrin. Reaction R03222 or R09489 or R12605. No gene is listed for this step.
(10) Protoporphyrin <=> Heme. Protoporphyrin + Fe2+ <=> Heme + 2 H+ (R00310, EC 4.98.1.1). Catalysed by protoporphyrin/coproporphyrin ferrochelatase: FSC774_05155.

## Riboflavin biosynthesis, plants and bacteria, GTP => riboflavin/FMN/FAD (module M00125, partly present)
(1) GTP <=> 2,5-Diamino-6-(5-phospho-D-ribosylamino)pyrimidin-4(3H)-one. GTP + 4 H2O <=> Formate + 2,5-Diamino-6-(5-phospho-D-ribosylamino)pyrimidin-4(3H)-one + 2 Orthophosphate (R00425, EC 3.5.4.25). Catalysed by 3,4-dihydroxy 2-butanone 4-phosphate synthase / GTP cyclohydrolase II: ribB (FSC774_08355).
(2) 2,5-Diamino-6-(5-phospho-D-ribosylamino)pyrimidin-4(3H)-one <=> 5-Amino-6-(5'-phosphoribosylamino)uracil. 2,5-Diamino-6-(5-phospho-D-ribosylamino)pyrimidin-4(3H)-one + H2O <=> 5-Amino-6-(5'-phosphoribosylamino)uracil + Ammonia (R03459, EC 3.5.4.26). Catalysed by diaminohydroxyphosphoribosylaminopyrimidine deaminase / 5-amino-6-(5-phosphoribosylamino)uracil reductase: ribD (FSC774_08345).
(3) 5-Amino-6-(5'-phosphoribosylamino)uracil <=> 5-Amino-6-(5'-phospho-D-ribitylamino)uracil. 5-Amino-6-(5'-phospho-D-ribitylamino)uracil + NADP+ <=> 5-Amino-6-(5'-phosphoribosylamino)uracil + NADPH + H+ (R03458, EC 1.1.1.193). Catalysed by diaminohydroxyphosphoribosylaminopyrimidine deaminase / 5-amino-6-(5-phosphoribosylamino)uracil reductase: ribD.
(4) 5-Amino-6-(5'-phospho-D-ribitylamino)uracil <=> 5-Amino-6-(1-D-ribitylamino)uracil. Reaction R07280. No gene is listed for this step.
(5) New starting compound: D-Ribulose 5-phosphate <=> L-3,4-Dihydroxybutan-2-one 4-phosphate. D-Ribulose 5-phosphate <=> L-3,4-Dihydroxybutan-2-one 4-phosphate + Formate (R07281, EC 4.1.99.12). Catalysed by 3,4-dihydroxy 2-butanone 4-phosphate synthase / GTP cyclohydrolase II: ribB.
(6) 5-Amino-6-(1-D-ribitylamino)uracil + L-3,4-Dihydroxybutan-2-one 4-phosphate <=> 6,7-Dimethyl-8-(D-ribityl)lumazine. 5-Amino-6-(1-D-ribitylamino)uracil + L-3,4-Dihydroxybutan-2-one 4-phosphate <=> 6,7-Dimethyl-8-(D-ribityl)lumazine + 2 H2O + Orthophosphate (R04457, EC 2.5.1.78). Catalysed by 6,7-dimethyl-8-ribityllumazine synthase: FSC774_08360.
(7) 6,7-Dimethyl-8-(D-ribityl)lumazine <=> Riboflavin. 2 6,7-Dimethyl-8-(D-ribityl)lumazine <=> Riboflavin + 5-Amino-6-(1-D-ribitylamino)uracil (R00066, EC 2.5.1.9). Catalysed by riboflavin synthase: FSC774_08350.
(8) Riboflavin <=> FMN. ATP + Riboflavin <=> ADP + FMN (R00549, EC 2.7.1.26). Catalysed by riboflavin kinase / FMN adenylyltransferase: ribF (FSC774_06960).
(9) FMN <=> FAD. ATP + FMN <=> Diphosphate + FAD (R00161, EC 2.7.7.2). Catalysed by riboflavin kinase / FMN adenylyltransferase: ribF.

## Histidine biosynthesis, PRPP => histidine (module M00026, partly present)
(1) 5-Phospho-alpha-D-ribose 1-diphosphate <=> 1-(5-Phospho-D-ribosyl)-ATP. Reaction R01071. No gene is listed for this step.
(2) 1-(5-Phospho-D-ribosyl)-ATP <=> Phosphoribosyl-AMP. 1-(5-Phospho-D-ribosyl)-ATP + H2O <=> Phosphoribosyl-AMP + Diphosphate (R04035, EC 3.6.1.31). Catalysed by phosphoribosyl-AMP cyclohydrolase / phosphoribosyl-ATP pyrophosphohydrolase: FSC774_03050.
(3) Phosphoribosyl-AMP <=> 5-(5-Phospho-D-ribosylaminoformimino)-1-(5-phosphoribosyl)-imidazole-4-carboxamide. Phosphoribosyl-AMP + H2O <=> 5-(5-Phospho-D-ribosylaminoformimino)-1-(5-phosphoribosyl)-imidazole-4-carboxamide (R04037, EC 3.5.4.19). Catalysed by phosphoribosyl-AMP cyclohydrolase / phosphoribosyl-ATP pyrophosphohydrolase: FSC774_03050.
(4) 5-(5-Phospho-D-ribosylaminoformimino)-1-(5-phosphoribosyl)-imidazole-4-carboxamide <=> N-(5'-Phospho-D-1'-ribulosylformimino)-5-amino-1-(5''-phospho-D-ribosyl)-4-imidazolecarboxamide. Reaction R04640. No gene is listed for this step.
(5) N-(5'-Phospho-D-1'-ribulosylformimino)-5-amino-1-(5''-phospho-D-ribosyl)-4-imidazolecarboxamide <=> D-erythro-1-(Imidazol-4-yl)glycerol 3-phosphate. N-(5'-Phospho-D-1'-ribulosylformimino)-5-amino-1-(5''-phospho-D-ribosyl)-4-imidazolecarboxamide + L-Glutamine <=> D-erythro-1-(Imidazol-4-yl)glycerol 3-phosphate + 1-(5'-Phosphoribosyl)-5-amino-4-imidazolecarboxamide + L-Glutamate (R04558, EC 4.3.2.10). Catalysed by imidazole glycerol-phosphate synthase subunit HisF: hisF (FSC774_03045); imidazole glycerol-phosphate synthase subunit HisH: hisH (FSC774_03035).
(6) D-erythro-1-(Imidazol-4-yl)glycerol 3-phosphate <=> 3-(Imidazol-4-yl)-2-oxopropyl phosphate. D-erythro-1-(Imidazol-4-yl)glycerol 3-phosphate <=> 3-(Imidazol-4-yl)-2-oxopropyl phosphate + H2O (R03457, EC 4.2.1.19). Catalysed by imidazoleglycerol-phosphate dehydratase / histidinol-phosphatase: hisB (FSC774_03030).
(7) 3-(Imidazol-4-yl)-2-oxopropyl phosphate <=> L-Histidinol phosphate. L-Histidinol phosphate + 2-Oxoglutarate <=> 3-(Imidazol-4-yl)-2-oxopropyl phosphate + L-Glutamate (R03243, EC 2.6.1.9). Catalysed by histidinol-phosphate aminotransferase: hisC (FSC774_03025).
(8) L-Histidinol phosphate <=> L-Histidinol. L-Histidinol phosphate + H2O <=> L-Histidinol + Orthophosphate (R03013, EC 3.1.3.15). Catalysed by imidazoleglycerol-phosphate dehydratase / histidinol-phosphatase: hisB.
(9) L-Histidinol <=> L-Histidinal. L-Histidinol + NAD+ <=> L-Histidinal + NADH + H+ (R03012, EC 1.1.1.23). Catalysed by histidinol dehydrogenase: hisD (FSC774_03020).
(10) L-Histidinal <=> L-Histidine. L-Histidinal + H2O + NAD+ <=> L-Histidine + NADH + H+ (R01163, EC 1.1.1.23). Catalysed by histidinol dehydrogenase: hisD.

## Ubiquinone biosynthesis, prokaryotes, chorismate (+ polyprenyl-PP) => ubiquinol (module M00117, partly present)
(1) Chorismate <=> 4-Hydroxybenzoate. 4-Hydroxybenzoate + Pyruvate <=> Chorismate (R01302, EC 4.1.3.40). Catalysed by chorismate lyase: FSC774_04850.
(2) 4-Hydroxybenzoate + all-trans-Polyprenyl diphosphate <=> 4-Hydroxy-3-polyprenylbenzoate. all-trans-Polyprenyl diphosphate + 4-Hydroxybenzoate <=> 4-Hydroxy-3-polyprenylbenzoate + Diphosphate (R05000, EC 2.5.1.39). Catalysed by 4-hydroxybenzoate polyprenyltransferase: FSC774_04855.
(3) 4-Hydroxy-3-polyprenylbenzoate <=> 2-Polyprenylphenol. Reaction R04985. No gene is listed for this step.
(4) 2-Polyprenylphenol <=> 2-Polyprenyl-6-hydroxyphenol. 2-Polyprenylphenol + NADPH + H+ + Oxygen <=> 2-Polyprenyl-6-hydroxyphenol + NADP+ + H2O (R08768, EC 1.14.13.240). Catalysed by 2-polyprenylphenol 6-hydroxylase: FSC774_05205.
(5) 2-Polyprenyl-6-hydroxyphenol <=> 2-Polyprenyl-6-methoxyphenol. 2-Polyprenyl-6-hydroxyphenol + S-Adenosyl-L-methionine <=> 2-Polyprenyl-6-methoxyphenol + S-Adenosyl-L-homocysteine (R08769, EC 2.1.1.222). Catalysed by 2-polyprenyl-6-hydroxyphenyl methylase / 3-demethylubiquinone-9 3-methyltransferase: ubiG (FSC774_08960).
(6) 2-Polyprenyl-6-methoxyphenol <=> 2-Methoxy-6-all-trans-polyprenyl-1,4-benzoquinol. 2-Polyprenyl-6-methoxyphenol + Oxygen <=> 2-Methoxy-6-all-trans-polyprenyl-1,4-benzoquinol + H2O (R12658, EC 1.14.13.-). Catalysed by 2-octaprenyl-6-methoxyphenol hydroxylase: FSC774_05210.
(7) 2-Methoxy-6-all-trans-polyprenyl-1,4-benzoquinol <=> 5-Methoxy-2-methyl-3-(all-trans-polyprenyl)benzene-1,4-diol. S-Adenosyl-L-methionine + 2-Methoxy-6-all-trans-polyprenyl-1,4-benzoquinol <=> S-Adenosyl-L-homocysteine + 5-Methoxy-2-methyl-3-(all-trans-polyprenyl)benzene-1,4-diol (R09737, EC 2.1.1.201). Catalysed by demethylmenaquinone methyltransferase / 2-methoxy-6-polyprenyl-1,4-benzoquinol methylase: ubiE (FSC774_06895).
(8) 5-Methoxy-2-methyl-3-(all-trans-polyprenyl)benzene-1,4-diol <=> 3-Demethylubiquinol. 5-Methoxy-2-methyl-3-(all-trans-polyprenyl)benzene-1,4-diol + Reduced acceptor + Oxygen <=> 3-Demethylubiquinol + Acceptor + H2O (R12067, EC 1.14.99.60). Catalysed by 3-demethoxyubiquinol 3-hydroxylase: coq7 (FSC774_02205).
(9) 3-Demethylubiquinol <=> Ubiquinol. S-Adenosyl-L-methionine + 3-Demethylubiquinol <=> S-Adenosyl-L-homocysteine + Ubiquinol (R12657, EC 2.1.1.64). Catalysed by 2-polyprenyl-6-hydroxyphenyl methylase / 3-demethylubiquinone-9 3-methyltransferase: ubiG.

## C5 isoprenoid biosynthesis, non-mevalonate pathway (module M00096, partly present)
(1) D-Glyceraldehyde 3-phosphate + Pyruvate <=> 1-Deoxy-D-xylulose 5-phosphate. Pyruvate + D-Glyceraldehyde 3-phosphate <=> 1-Deoxy-D-xylulose 5-phosphate + CO2 (R05636, EC 2.2.1.7). Catalysed by 1-deoxy-D-xylulose-5-phosphate synthase: dxs (FSC774_02660).
(2) 1-Deoxy-D-xylulose 5-phosphate <=> 2-C-Methyl-D-erythritol 4-phosphate. 2-C-Methyl-D-erythritol 4-phosphate + NADP+ <=> 1-Deoxy-D-xylulose 5-phosphate + NADPH + H+ (R05688, EC 1.1.1.267). Catalysed by 1-deoxy-D-xylulose-5-phosphate reductoisomerase: FSC774_03320.
(3) 2-C-Methyl-D-erythritol 4-phosphate <=> 4-(Cytidine 5'-diphospho)-2-C-methyl-D-erythritol. 2-C-Methyl-D-erythritol 4-phosphate + CTP <=> 4-(Cytidine 5'-diphospho)-2-C-methyl-D-erythritol + Diphosphate (R05633, EC 2.7.7.60). Catalysed by 2-C-methyl-D-erythritol 4-phosphate cytidylyltransferase: FSC774_02980.
(4) 4-(Cytidine 5'-diphospho)-2-C-methyl-D-erythritol <=> 2-Phospho-4-(cytidine 5'-diphospho)-2-C-methyl-D-erythritol. 4-(Cytidine 5'-diphospho)-2-C-methyl-D-erythritol + ATP <=> 2-Phospho-4-(cytidine 5'-diphospho)-2-C-methyl-D-erythritol + ADP (R05634, EC 2.7.1.148). Catalysed by 4-diphosphocytidyl-2-C-methyl-D-erythritol kinase: ispE (FSC774_01230).
(5) 2-Phospho-4-(cytidine 5'-diphospho)-2-C-methyl-D-erythritol <=> 2-C-Methyl-D-erythritol 2,4-cyclodiphosphate. 2-Phospho-4-(cytidine 5'-diphospho)-2-C-methyl-D-erythritol <=> 2-C-Methyl-D-erythritol 2,4-cyclodiphosphate + CMP (R05637, EC 4.6.1.12). Catalysed by 2-C-methyl-D-erythritol 2,4-cyclodiphosphate synthase: ispF (FSC774_04220).
(6) 2-C-Methyl-D-erythritol 2,4-cyclodiphosphate <=> 1-Hydroxy-2-methyl-2-butenyl 4-diphosphate. 2-C-Methyl-D-erythritol 2,4-cyclodiphosphate + 2 Reduced ferredoxin <=> 1-Hydroxy-2-methyl-2-butenyl 4-diphosphate + H2O + 2 Oxidized ferredoxin (R08689, EC 1.17.7.1). Catalysed by (E)-4-hydroxy-3-methylbut-2-enyl-diphosphate synthase: ispG (FSC774_04675). Alternatively: 1-Hydroxy-2-methyl-2-butenyl 4-diphosphate + H2O + Oxidized flavodoxin <=> 2-C-Methyl-D-erythritol 2,4-cyclodiphosphate + Reduced flavodoxin (R10859, EC 1.17.7.3). Catalysed by (E)-4-hydroxy-3-methylbut-2-enyl-diphosphate synthase: ispG.
(7) 1-Hydroxy-2-methyl-2-butenyl 4-diphosphate <=> Isopentenyl diphosphate. 1-Hydroxy-2-methyl-2-butenyl 4-diphosphate + 2 Reduced ferredoxin + 2 H+ <=> Isopentenyl diphosphate + 2 Oxidized ferredoxin + H2O (R05884, EC 1.17.7.4). Catalysed by 4-hydroxy-3-methylbut-2-en-1-yl diphosphate reductase: ispH (FSC774_01395).
(8) Isopentenyl diphosphate <=> Dimethylallyl diphosphate. Reaction R01123. No gene is listed for this step.

## De novo pyrimidine biosynthesis, glutamine (+ PRPP) => UMP (module M00051, partly present)
(1) L-Glutamine <=> Carbamoyl phosphate. 2 ATP + L-Glutamine + HCO3- + H2O <=> 2 ADP + Orthophosphate + L-Glutamate + Carbamoyl phosphate (R00575, EC 6.3.5.5). Catalysed by carbamoyl-phosphate synthase large subunit: carB (FSC774_08820); carbamoyl-phosphate synthase small subunit: carA (FSC774_08815).
(2) Carbamoyl phosphate <=> N-Carbamoyl-L-aspartate. Carbamoyl phosphate + L-Aspartate <=> Orthophosphate + N-Carbamoyl-L-aspartate (R01397, EC 2.1.3.2). Catalysed by aspartate carbamoyltransferase catalytic subunit: pyrB (FSC774_08825).
(3) N-Carbamoyl-L-aspartate <=> (S)-Dihydroorotate. (S)-Dihydroorotate + H2O <=> N-Carbamoyl-L-aspartate (R01993, EC 3.5.2.3). Catalysed by dihydroorotase: FSC774_09495.
(4) (S)-Dihydroorotate <=> Orotate. (S)-Dihydroorotate + Quinone <=> Orotate + Hydroquinone (R01868, EC 1.3.5.2). Catalysed by dihydroorotate dehydrogenase: FSC774_09425.
(5) Orotate + 5-Phospho-alpha-D-ribose 1-diphosphate <=> Orotidine 5'-phosphate. Orotidine 5'-phosphate + Diphosphate <=> Orotate + 5-Phospho-alpha-D-ribose 1-diphosphate (R01870, EC 2.4.2.10). Catalysed by orotate phosphoribosyltransferase: pyrE (FSC774_04195).
(6) Orotidine 5'-phosphate <=> UMP. Orotidine 5'-phosphate <=> UMP + CO2 (R00965, EC 4.1.1.23). Catalysed by orotidine-5'-phosphate decarboxylase: pyrF (FSC774_09420).

## NAD biosynthesis, aspartate => quinolinate => NAD (module M00115, partly present)
(1) L-Aspartate <=> Iminoaspartate. L-Aspartate + Oxygen <=> Iminoaspartate + Hydrogen peroxide (R00481, EC 1.4.3.16). Catalysed by L-aspartate oxidase: nadB (FSC774_05720).
(2) Iminoaspartate <=> Quinolinate. Quinolinate + 2 H2O + Orthophosphate <=> Iminoaspartate + Glycerone phosphate (R04292, EC 2.5.1.72). Catalysed by quinolinate synthase: nadA (FSC774_05730).
(3) Quinolinate <=> Nicotinate D-ribonucleotide. Nicotinate D-ribonucleotide + Diphosphate + CO2 <=> Quinolinate + 5-Phospho-alpha-D-ribose 1-diphosphate (R03348, EC 2.4.2.19). Catalysed by nicotinate-nucleotide pyrophosphorylase (carboxylating): nadC (FSC774_05725).
(4) Nicotinate D-ribonucleotide <=> Deamino-NAD+. ATP + Nicotinate D-ribonucleotide <=> Diphosphate + Deamino-NAD+ (R03005, EC 2.7.7.1). Catalysed by bifunctional NMN adenylyltransferase/nudix hydrolase: FSC774_01280.
(5) Deamino-NAD+ <=> NAD+. ATP + Deamino-NAD+ + Ammonia <=> AMP + Diphosphate + NAD+ (R00189, EC 6.3.1.5). Catalysed by NAD+ synthase: nadE (FSC774_06650).

## Thiamine biosynthesis, plants, AIR (+ NAD+) => TMP/thiamine/TPP (module M00897, partly present)
(1) Glycine + NAD+ <=> ADP-5-ethyl-4-methylthiazole-2-carboxylate. Reaction R10685. No gene is listed for this step.
(2) ADP-5-ethyl-4-methylthiazole-2-carboxylate <=> 2-(2-Carboxy-4-methylthiazol-5-yl)ethyl phosphate. Reaction R10711. No gene is listed for this step.
(3) New starting compound: Aminoimidazole ribotide <=> 4-Amino-2-methyl-5-(phosphooxymethyl)pyrimidine. Aminoimidazole ribotide + S-Adenosyl-L-methionine <=> 4-Amino-2-methyl-5-(phosphooxymethyl)pyrimidine + 5'-Deoxyadenosine + L-Methionine + Formate + CO (R03472, EC 4.1.99.17). Catalysed by phosphomethylpyrimidine synthase: thiC (FSC774_01695).
(4) 4-Amino-2-methyl-5-(phosphooxymethyl)pyrimidine <=> 4-Amino-5-hydroxymethyl-2-methylpyrimidine diphosphate. ATP + 4-Amino-2-methyl-5-(phosphooxymethyl)pyrimidine <=> ADP + 4-Amino-5-hydroxymethyl-2-methylpyrimidine diphosphate (R04509, EC 2.7.4.7). Catalysed by hydroxymethylpyrimidine kinase / phosphomethylpyrimidine kinase / thiamine-phosphate diphosphorylase: thiD (FSC774_01715).
(5) 4-Amino-5-hydroxymethyl-2-methylpyrimidine diphosphate + 2-(2-Carboxy-4-methylthiazol-5-yl)ethyl phosphate <=> Thiamin monophosphate. 4-Amino-5-hydroxymethyl-2-methylpyrimidine diphosphate + 2-(2-Carboxy-4-methylthiazol-5-yl)ethyl phosphate <=> Thiamin monophosphate + Diphosphate + CO2 (R10712, EC 2.5.1.3). Catalysed by hydroxymethylpyrimidine kinase / phosphomethylpyrimidine kinase / thiamine-phosphate diphosphorylase: thiD.
(6) Thiamin monophosphate <=> Thiamine. Thiamin monophosphate + H2O <=> Thiamine + Orthophosphate (R02135, EC 3.1.3.100). Catalysed by ribosome biogenesis GTPase / thiamine phosphate phosphatase: rsgA (FSC774_01640).
(7) Thiamine <=> Thiamin diphosphate. ATP + Thiamine <=> AMP + Thiamin diphosphate (R00619, EC 2.7.6.2). Catalysed by thiamine pyrophosphokinase: FSC774_05350.

## Phenylalanine biosynthesis, chorismate => phenylpyruvate => phenylalanine (module M00024, partly present)
(1) Chorismate <=> Prephenate (R01715, EC 5.4.99.5). Catalysed by chorismate mutase: aroH (FSC774_01400).
(2) Prephenate <=> Phenylpyruvate. Prephenate <=> Phenylpyruvate + H2O + CO2 (R01373, EC 4.2.1.51, 4.2.1.91). Catalysed by cyclohexadienyl dehydratase: FSC774_07400; prephenate dehydratase: pheA (FSC774_02260).
(3) Phenylpyruvate <=> L-Phenylalanine. L-Phenylalanine + 2-Oxoglutarate <=> Phenylpyruvate + L-Glutamate (R00694, EC 2.6.1.1, 2.6.1.9). Catalysed by aspartate aminotransferase: FSC774_01515, FSC774_07100; histidinol-phosphate aminotransferase: hisC.

## C1-unit interconversion, prokaryotes (module M00140, partly present)
(1) Tetrahydrofolate <=> 5,10-Methylenetetrahydrofolate. 5,10-Methylenetetrahydrofolate + Glycine + H2O <=> Tetrahydrofolate + L-Serine (R00945, EC 2.1.2.1). Catalysed by glycine hydroxymethyltransferase: FSC774_06555.
(2) 5,10-Methylenetetrahydrofolate <=> 5,10-Methenyltetrahydrofolate. 5,10-Methylenetetrahydrofolate + NADP+ <=> 5,10-Methenyltetrahydrofolate + NADPH (R01220, EC 1.5.1.5). Catalysed by methylenetetrahydrofolate dehydrogenase (NADP+) / methenyltetrahydrofolate cyclohydrolase: folD (FSC774_09340).
(3) 5,10-Methenyltetrahydrofolate <=> 10-Formyltetrahydrofolate. 5,10-Methenyltetrahydrofolate + H2O <=> 10-Formyltetrahydrofolate + H+ (R01655, EC 3.5.4.9). Catalysed by methylenetetrahydrofolate dehydrogenase (NADP+) / methenyltetrahydrofolate cyclohydrolase: folD.
(4) 10-Formyltetrahydrofolate <=> Tetrahydrofolate. Reaction R00943. No gene is listed for this step.

## Thiamine salvage pathway, HMP/HET => TMP (module M00899, partly present)
(1) 5-(2-Hydroxyethyl)-4-methylthiazole <=> 4-Methyl-5-(2-phosphooxyethyl)thiazole. Reaction R04448. No gene is listed for this step.
(2) New starting compound: 4-Amino-5-hydroxymethyl-2-methylpyrimidine <=> 4-Amino-2-methyl-5-(phosphooxymethyl)pyrimidine. ATP + 4-Amino-5-hydroxymethyl-2-methylpyrimidine <=> ADP + 4-Amino-2-methyl-5-(phosphooxymethyl)pyrimidine (R03471, EC 2.7.1.49). Catalysed by hydroxymethylpyrimidine kinase / phosphomethylpyrimidine kinase / thiamine-phosphate diphosphorylase: thiD.
(3) 4-Amino-2-methyl-5-(phosphooxymethyl)pyrimidine <=> 4-Amino-5-hydroxymethyl-2-methylpyrimidine diphosphate. Reaction R04509 (thiD), as in step 4 of module M00897.
(4) 4-Amino-5-hydroxymethyl-2-methylpyrimidine diphosphate + 4-Methyl-5-(2-phosphooxyethyl)thiazole <=> Thiamin monophosphate. 4-Amino-5-hydroxymethyl-2-methylpyrimidine diphosphate + 4-Methyl-5-(2-phosphooxyethyl)thiazole <=> Diphosphate + Thiamin monophosphate (R03223, EC 2.5.1.3). Catalysed by hydroxymethylpyrimidine kinase / phosphomethylpyrimidine kinase / thiamine-phosphate diphosphorylase: thiD.

## Ornithine-ammonia cycle (module M00978, partly present)
(1) Ammonia <=> L-Glutamine. ATP + L-Glutamate + Ammonia <=> ADP + Orthophosphate + L-Glutamine (R00253, EC 6.3.1.2). Catalysed by glutamine synthetase: FSC774_07500.
(2) L-Glutamine <=> Carbamoyl phosphate. Reaction R00575 (carB, carA), as in step 1 of module M00051.
(3) Carbamoyl phosphate <=> L-Citrulline. Reaction R01398. No gene is listed for this step.
(4) L-Citrulline <=> N-(L-Arginino)succinate. ATP + L-Citrulline + L-Aspartate <=> AMP + Diphosphate + N-(L-Arginino)succinate (R01954, EC 6.3.4.5). Catalysed by argininosuccinate synthase: FSC774_00935.
(5) N-(L-Arginino)succinate <=> L-Arginine. Reaction R01086. No gene is listed for this step.
(6) L-Arginine <=> CO2 + Ammonia. Reaction R13308. No gene is listed for this step.

## C10-C20 isoprenoid biosynthesis, bacteria (module M00364, partly present)
(1) Dimethylallyl diphosphate + Isopentenyl diphosphate <=> Geranyl diphosphate. Dimethylallyl diphosphate + Isopentenyl diphosphate <=> Diphosphate + Geranyl diphosphate (R01658, EC 2.5.1.1). Catalysed by farnesyl diphosphate synthase: FSC774_04895.
(2) Geranyl diphosphate + Isopentenyl diphosphate <=> trans,trans-Farnesyl diphosphate. Geranyl diphosphate + Isopentenyl diphosphate <=> Diphosphate + trans,trans-Farnesyl diphosphate (R02003, EC 2.5.1.10). Catalysed by farnesyl diphosphate synthase: FSC774_04895.
(3) trans,trans-Farnesyl diphosphate + Isopentenyl diphosphate <=> Geranylgeranyl diphosphate. Reaction R02061. No gene is listed for this step.

## Further reactions
* 3-Oxo-OPC8-CoA <=> OPC6-CoA. OPC6-CoA + Acetyl-CoA <=> CoA + 3-Oxo-OPC8-CoA (R07891, EC 2.3.1.16). Catalysed by acetyl-CoA acyltransferase: FSC774_06040.
* 3-Oxo-OPC6-CoA <=> OPC4-CoA. OPC4-CoA + Acetyl-CoA <=> CoA + 3-Oxo-OPC6-CoA (R07895, EC 2.3.1.16). Catalysed by acetyl-CoA acyltransferase: FSC774_06040.
* 3-Oxo-OPC4-CoA <=> (+)-7-Isojasmonic acid CoA. (+)-7-Isojasmonic acid CoA + Acetyl-CoA <=> CoA + 3-Oxo-OPC4-CoA (R07899, EC 2.3.1.16). Catalysed by acetyl-CoA acyltransferase: FSC774_06040.
* Pyruvate <=> Phosphoenolpyruvate. ATP + Pyruvate + Orthophosphate <=> AMP + Phosphoenolpyruvate + Diphosphate (R00206, EC 2.7.9.1). Catalysed by pyruvate, orthophosphate dikinase: FSC774_09355.
* 2-Oxoglutarate <=> L-Glutamate. L-Glutamate + NADP+ + H2O <=> 2-Oxoglutarate + Ammonia + NADPH + H+ (R00248, EC 1.4.1.4). Catalysed by glutamate dehydrogenase (NADP+): gdhA (FSC774_00055).
* D-Erythrose 4-phosphate + Glycerone phosphate <=> Sedoheptulose 1,7-bisphosphate. Sedoheptulose 1,7-bisphosphate <=> Glycerone phosphate + D-Erythrose 4-phosphate (R01829, EC 4.1.2.13). Catalysed by fructose-bisphosphate aldolase, class II: FSC774_07135.
* L-Methionine <=> S-Adenosyl-L-methionine. Orthophosphate + Diphosphate + S-Adenosyl-L-methionine <=> ATP + L-Methionine + H2O (R00177, EC 2.5.1.6). Catalysed by S-adenosylmethionine synthetase: FSC774_07980.
* 5'-Methylthioadenosine <=> 5-Methylthio-D-ribose. 5'-Methylthioadenosine + H2O <=> Adenine + 5-Methylthio-D-ribose (R01401, EC 3.2.2.9). Catalysed by adenosylhomocysteine/aminodeoxyfutalosine nucleosidase: FSC774_01340.
* Pyruvate <=> (S)-2-Acetolactate. (S)-2-Acetolactate + CO2 <=> 2 Pyruvate (R00226, EC 2.2.1.6). Catalysed by acetolactate synthase I/III small subunit: FSC774_06270.
* 3-Methyl-2-oxobutanoic acid <=> L-Valine. L-Valine + 2-Oxoglutarate <=> 3-Methyl-2-oxobutanoic acid + L-Glutamate (R01214, EC 2.6.1.42). Catalysed by branched-chain amino acid aminotransferase: FSC774_09360.
* 2-Oxobutanoate <=> (S)-2-Aceto-2-hydroxybutanoate. Pyruvate + 2-Oxobutanoate <=> (S)-2-Aceto-2-hydroxybutanoate + CO2 (R08648, EC 2.2.1.6). Catalysed by acetolactate synthase I/III small subunit: FSC774_06270.
* (S)-3-Methyl-2-oxopentanoic acid <=> L-Isoleucine. L-Isoleucine + 2-Oxoglutarate <=> (S)-3-Methyl-2-oxopentanoic acid + L-Glutamate (R02199, EC 2.6.1.42). Catalysed by branched-chain amino acid aminotransferase: FSC774_09360.
* 5-Oxopentanoate <=> Glutarate. 5-Oxopentanoate + NAD+ + H2O <=> Glutarate + NADH + H+ (R02401, EC 1.2.1.20). Catalysed by succinate-semialdehyde dehydrogenase / glutarate-semialdehyde dehydrogenase: FSC774_08270.
* L-2-Aminoadipate 6-semialdehyde <=> L-2-Aminoadipate (R13037). Catalysed by L-aminoadipate-semialdehyde dehydrogenase: FSC774_02440.
* alpha-D-Glucose 6-phosphate <=> beta-D-Glucose 6-phosphate (R02739, EC 5.3.1.9). Catalysed by glucose-6-phosphate isomerase: pgi.
* 2-Phosphoglycolate <=> Glycolate. 2-Phosphoglycolate + H2O <=> Glycolate + Orthophosphate (R01334, EC 3.1.3.18). Catalysed by phosphoglycolate phosphatase: FSC774_02790.
* Guanosine <=> alpha-D-Ribose 1-phosphate. Guanosine + Orthophosphate <=> Guanine + alpha-D-Ribose 1-phosphate (R02147, EC 2.4.2.1). Catalysed by purine-nucleoside phosphorylase: deoD (FSC774_05320).
* 1-Deoxy-D-xylulose 5-phosphate + Iminoglycine + Thiocarboxy-[sulfur-carrier protein] <=> 2-[(2R,5Z)-2-Carboxy-4-methylthiazol-5(2H)-ylidene]ethyl phosphate. 1-Deoxy-D-xylulose 5-phosphate + Iminoglycine + Thiocarboxy-[sulfur-carrier protein] <=> 2-[(2R,5Z)-2-Carboxy-4-methylthiazol-5(2H)-ylidene]ethyl phosphate + Sulfur-carrier protein + 2 H2O (R10247, EC 2.8.1.10). Catalysed by thiazole synthase: FSC774_01710.
* Demethylmenaquinol <=> Menaquinol. Demethylmenaquinol + S-Adenosyl-L-methionine <=> Menaquinol + S-Adenosyl-L-homocysteine (R09736, EC 2.1.1.163). Catalysed by demethylmenaquinone methyltransferase / 2-methoxy-6-polyprenyl-1,4-benzoquinol methylase: ubiE.
* L-Aspartate <=> 4-Phospho-L-aspartate. ATP + L-Aspartate <=> ADP + 4-Phospho-L-aspartate (R00480, EC 2.7.2.4). Catalysed by aspartate kinase: FSC774_00355.
* L-Homoserine <=> O-Succinyl-L-homoserine. Succinyl-CoA + L-Homoserine <=> CoA + O-Succinyl-L-homoserine (R01777, EC 2.3.1.46). Catalysed by homoserine O-succinyltransferase/O-acetyltransferase: FSC774_00860.
* 3-Oxoadipyl-CoA <=> Succinyl-CoA. Succinyl-CoA + Acetyl-CoA <=> CoA + 3-Oxoadipyl-CoA (R00829, EC 2.3.1.16). Catalysed by acetyl-CoA acyltransferase: FSC774_06040.
* Coproporphyrin III <=> Fe-coproporphyrin III. Fe-coproporphyrin III + 2 H+ <=> Coproporphyrin III + Fe2+ (R11329, EC 4.99.1.9). Catalysed by protoporphyrin/coproporphyrin ferrochelatase: FSC774_05155.
* Glycine <=> Iminoglycine. Glycine + Oxygen <=> Iminoglycine + Hydrogen peroxide (R07463, EC 1.4.3.19). Catalysed by glycine oxidase: FSC774_01700.
* (Z)-But-2-ene-1,2,3-tricarboxylate <=> (2S,3R)-3-Hydroxybutane-1,2,3-tricarboxylate. (2S,3R)-3-Hydroxybutane-1,2,3-tricarboxylate <=> (Z)-But-2-ene-1,2,3-tricarboxylate + H2O (R04425, EC 4.2.1.99). Catalysed by aconitate hydratase A / 2-methylisocitrate dehydratase: acnA.
* L-Leucine <=> 4-Methyl-2-oxopentanoate. L-Leucine + 2-Oxoglutarate <=> 4-Methyl-2-oxopentanoate + L-Glutamate (R01090, EC 2.6.1.42). Catalysed by branched-chain amino acid aminotransferase: FSC774_09360.
* Oxaloacetate <=> L-Aspartate. L-Aspartate + 2-Oxoglutarate <=> Oxaloacetate + L-Glutamate (R00355, EC 2.6.1.1). Catalysed by aspartate aminotransferase: FSC774_01515, FSC774_07100.
